terpenoid backbone biosynthesis, MEP/DOXP pathway in an organism or community that the file does not name
Subsystem of Model Exported from COBRA Toolbox (emilpaulitz/PCM), a genome-scale metabolic model of an organism or community that the file does not name. It holds 6 reactions and 6 genes.

- NADP+ + 2-C-Methyl-D-erythritol_4-phosphate ⇌ NADPH + H+, proton + 1-Deoxy-D-xylulose_5-phosphate in the chloroplast. 1-deoxy-D-xylulose-5-phosphate_isomeroreductase (EC 1.1.1.267), encoded by lcl_NC_050098.1_prot_NP_001105139.1_1041.
- Pyruvate + H+, proton + Glyceraldehyde 3-phosphate → CO2, carbon dioxide + 1-Deoxy-D-xylulose_5-phosphate in the chloroplast. 1-deoxy-D-xylulose-5-phosphate_synthase (EC 2.2.1.7), encoded by LOC606430 or lcl_NC_050101.1_prot_NP_001157805.1_3504.
- Cytidine triphosphate + H+, proton + 2-C-Methyl-D-erythritol_4-phosphate ⇌ Diphosphate, Pyrophosphate + 4-Cytidine_5-diphospho-2-C-methyl-D-erythritol in the chloroplast. 2-C-methyl-D-erythritol 4-phosphate cytidylyltransferase (EC 2.7.7.60), no gene assigned.
- Adenosine 5-triphosphate + 4-Cytidine_5-diphospho-2-C-methyl-D-erythritol → Adenosine 5-diphosphate + H+, proton + 2-Phospho-4-cytidine_5-diphospho-2-C-methyl-D-erythritol in the chloroplast. CDP-ME_kinase (EC 2.7.1.148), encoded by LOC100282760.
- H+, proton + 2 Reduced ferredoxin + 2-C-Methyl-D-erythritol 2 4-cyclodiphosphate → H2O, water + 2 Oxidized ferredoxin + [PR0101] 1-Hydroxy-2-methyl-2-butenyl_4-diphosphate in the chloroplast. (E)-4-hydroxy-3-methylbut-2-enyl-diphosphate synthase (EC 1.17.7.1), encoded by LOC542690 or lcl_NC_050100.1_prot_NP_001105676.1_4712.
- [PR0101] Isopentenyl_diphosphate + Dimethylallyl_diphosphate → Diphosphate, Pyrophosphate + Geranyl_diphosphate in the chloroplast. dimethylallyltranstransferase_d0 (EC 2.5.1.1), no gene assigned.

Genes: LOC606430, lcl_NC_050101.1_prot_NP_001157805.1_3504, lcl_NC_050098.1_prot_NP_001105139.1_1041, LOC100282760, LOC542690, lcl_NC_050100.1_prot_NP_001105676.1_4712